Pathway: Ubiquinone and other terpenoid-quinone biosynthesis - Leclercia sp. Colony189
KEGG pathway ler00130
Organism: Leclercia sp. Colony189 (Prokaryotes > Bacteria > Enterobacteria > Leclercia)
Derived from the reference map by orthology, which does not show that the pathway is active here.
Class: Metabolism > Metabolism of cofactors and vitamins

Ubiquinone (UQ), also called coenzyme Q, and plastoquinone (PQ) are electron carriers in oxidative phosphorylation and photosynthesis, respectively. The quinoid nucleus of ubiquinone is derived from the shikimate pathway; 4-hydroxybenzoate is directly formed from chorismate in bacteria, while it can be formed from either chorismate or tyrosine in yeast. The following biosynthesis of terpenoid moiety involves reactions of prenylation, decarboxylation, and three hydroxylations alternating with three methylations. The order of these reactions are somewhat different between bacteria and yeast. Phylloquinone (vitamin K1), menaquinone (vitamin K2), and tocopherol (vitamin E) are fat-soluble vitamins. Phylloquinone is a compound present in all photosynthetic plants serving as a cofactor for photosystem I-mediated electron transport. Menaquinone is an obligatory component of the electron-transfer pathway in bacteria.

[Menaquinone biosynthesis, chorismate (+ polyprenyl-PP) => menaquinol (module M00116, complete in this genome)]
1) Chorismate <=> Isochorismate (R01717, EC 5.4.4.2). Catalysed by isochorismate synthase: entC (GNG29_06045); menaquinone-specific isochorismate synthase: menF (GNG29_15720).
2) Isochorismate => 2-Succinyl-5-enolpyruvyl-6-hydroxy-3-cyclohexene-1-carboxylate. Isochorismate + 2-Oxoglutarate <=> 2-Succinyl-5-enolpyruvyl-6-hydroxy-3-cyclohexene-1-carboxylate + CO2 (R08165, EC 2.2.1.9). Catalysed by 2-succinyl-5-enolpyruvyl-6-hydroxy-3-cyclohexene-1-carboxylate synthase: menD (GNG29_15715).
3) 2-Succinyl-5-enolpyruvyl-6-hydroxy-3-cyclohexene-1-carboxylate => (1R,6R)-6-Hydroxy-2-succinylcyclohexa-2,4-diene-1-carboxylate. 2-Succinyl-5-enolpyruvyl-6-hydroxy-3-cyclohexene-1-carboxylate <=> (1R,6R)-6-Hydroxy-2-succinylcyclohexa-2,4-diene-1-carboxylate + Pyruvate (R08166, EC 4.2.99.20). Catalysed by 2-succinyl-6-hydroxy-2,4-cyclohexadiene-1-carboxylate synthase: menH (GNG29_15710).
4) (1R,6R)-6-Hydroxy-2-succinylcyclohexa-2,4-diene-1-carboxylate => 2-Succinylbenzoate. 2-Succinylbenzoate + H2O <=> (1R,6R)-6-Hydroxy-2-succinylcyclohexa-2,4-diene-1-carboxylate (R04031, EC 4.2.1.113). Catalysed by o-succinylbenzoate synthase: menC (GNG29_15700).
5) 2-Succinylbenzoate => 2-Succinylbenzoyl-CoA. ATP + 2-Succinylbenzoate + CoA <=> AMP + Diphosphate + 2-Succinylbenzoyl-CoA (R04030, EC 6.2.1.26). Catalysed by o-succinylbenzoate---CoA ligase: menE (GNG29_15695).
6) 2-Succinylbenzoyl-CoA <=> 1,4-Dihydroxy-2-naphthoyl-CoA. 2-Succinylbenzoyl-CoA <=> 1,4-Dihydroxy-2-naphthoyl-CoA + H2O (R07263, EC 4.1.3.36). Catalysed by naphthoate synthase: menB (GNG29_15705).
7) 1,4-Dihydroxy-2-naphthoyl-CoA => 1,4-Dihydroxy-2-naphthoate. 1,4-Dihydroxy-2-naphthoyl-CoA + H2O <=> 1,4-Dihydroxy-2-naphthoate + CoA (R07262, EC 3.1.2.28). Catalysed by 1,4-dihydroxy-2-naphthoyl-CoA hydrolase: menI (GNG29_09670).
8) 1,4-Dihydroxy-2-naphthoate + all-trans-Polyprenyl diphosphate => Demethylmenaquinol. all-trans-Polyprenyl diphosphate + 1,4-Dihydroxy-2-naphthoate <=> Demethylmenaquinol + Diphosphate + CO2 (R10757, EC 2.5.1.74). Catalysed by 1,4-dihydroxy-2-naphthoate polyprenyltransferase: menA (GNG29_22465).
9) Demethylmenaquinol => Menaquinol. Demethylmenaquinol + S-Adenosyl-L-methionine <=> Menaquinol + S-Adenosyl-L-homocysteine (R09736, EC 2.1.1.163). Catalysed by demethylmenaquinone methyltransferase / 2-methoxy-6-polyprenyl-1,4-benzoquinol methylase: ubiE (GNG29_21950).

[Ubiquinone biosynthesis, prokaryotes, chorismate (+ polyprenyl-PP) => ubiquinol (module M00117, complete in this genome)]
1) Chorismate <=> 4-Hydroxybenzoate. 4-Hydroxybenzoate + Pyruvate <=> Chorismate (R01302, EC 4.1.3.40). Catalysed by chorismate lyase: ubiC (GNG29_01165).
2) 4-Hydroxybenzoate + all-trans-Polyprenyl diphosphate => 4-Hydroxy-3-polyprenylbenzoate. all-trans-Polyprenyl diphosphate + 4-Hydroxybenzoate <=> 4-Hydroxy-3-polyprenylbenzoate + Diphosphate (R05000, EC 2.5.1.39). Catalysed by 4-hydroxybenzoate polyprenyltransferase: GNG29_01170.
3) 4-Hydroxy-3-polyprenylbenzoate => 2-Polyprenylphenol. 2-Polyprenylphenol + CO2 <=> 4-Hydroxy-3-polyprenylbenzoate (R04985, EC 4.1.1.98). Catalysed by 4-hydroxy-3-polyprenylbenzoate decarboxylase: ubiD (GNG29_21910); flavin prenyltransferase: GNG29_15915, GNG29_18195.
4) 2-Polyprenylphenol => 2-Polyprenyl-6-hydroxyphenol. 2-Polyprenylphenol + NADPH + H+ + Oxygen <=> 2-Polyprenyl-6-hydroxyphenol + NADP+ + H2O (R08768, EC 1.14.13.240). Catalysed by 2-polyprenylphenol 6-hydroxylase: ubiI (GNG29_18815).
5) 2-Polyprenyl-6-hydroxyphenol => 2-Polyprenyl-6-methoxyphenol. 2-Polyprenyl-6-hydroxyphenol + S-Adenosyl-L-methionine <=> 2-Polyprenyl-6-methoxyphenol + S-Adenosyl-L-homocysteine (R08769, EC 2.1.1.222). Catalysed by 2-polyprenyl-6-hydroxyphenyl methylase / 3-demethylubiquinone-9 3-methyltransferase: ubiG (GNG29_15615).
6) 2-Polyprenyl-6-methoxyphenol => 2-Methoxy-6-all-trans-polyprenyl-1,4-benzoquinol. 2-Polyprenyl-6-methoxyphenol + Oxygen <=> 2-Methoxy-6-all-trans-polyprenyl-1,4-benzoquinol + H2O (R12658, EC 1.14.13.-). Catalysed by 2-octaprenyl-6-methoxyphenol hydroxylase: ubiH (GNG29_18820).
7) 2-Methoxy-6-all-trans-polyprenyl-1,4-benzoquinol => 5-Methoxy-2-methyl-3-(all-trans-polyprenyl)benzene-1,4-diol. S-Adenosyl-L-methionine + 2-Methoxy-6-all-trans-polyprenyl-1,4-benzoquinol <=> S-Adenosyl-L-homocysteine + 5-Methoxy-2-methyl-3-(all-trans-polyprenyl)benzene-1,4-diol (R09737, EC 2.1.1.201). Catalysed by demethylmenaquinone methyltransferase / 2-methoxy-6-polyprenyl-1,4-benzoquinol methylase: ubiE.
8) 5-Methoxy-2-methyl-3-(all-trans-polyprenyl)benzene-1,4-diol => 3-Demethylubiquinol. 5-Methoxy-2-methyl-3-(all-trans-polyprenyl)benzene-1,4-diol + Reduced acceptor + Oxygen <=> 3-Demethylubiquinol + Acceptor + H2O (R12067, EC 1.14.99.60). Catalysed by 3-demethoxyubiquinol 3-hydroxylase: ubiF (GNG29_06355).
9) 3-Demethylubiquinol => Ubiquinol. S-Adenosyl-L-methionine + 3-Demethylubiquinol <=> S-Adenosyl-L-homocysteine + Ubiquinol (R12657, EC 2.1.1.64). Catalysed by 2-polyprenyl-6-hydroxyphenyl methylase / 3-demethylubiquinone-9 3-methyltransferase: ubiG.

[Ubiquinone biosynthesis, O2-independent, prokaryotes, chorismate (+ polyprenyl-PP) => ubiquinol (module M00989, complete in this genome)]
1) Chorismate <=> 4-Hydroxybenzoate. Reaction R01302 (ubiC), as in step 1 of module M00117.
2) 4-Hydroxybenzoate + all-trans-Polyprenyl diphosphate => 4-Hydroxy-3-polyprenylbenzoate. Reaction R05000 (GNG29_01170), as in step 2 of module M00117.
3) 4-Hydroxy-3-polyprenylbenzoate => 2-Polyprenylphenol. Reaction R04985 (ubiD, GNG29_15915, GNG29_18195), as in step 3 of module M00117.
4) 2-Polyprenylphenol => 2-Polyprenyl-6-hydroxyphenol. 2-Polyprenylphenol + Prephenate + Acceptor <=> 2-Polyprenyl-6-hydroxyphenol + Phenylpyruvate + CO2 + Reduced acceptor (R13439, EC 1.97.1.15). Catalysed by 2-(all-trans-polyprenyl)phenol 6-hydroxylase (prephenate) UbiU: GNG29_20130; 2-(all-trans-polyprenyl)phenol 6-hydroxylase (prephenate) UbiV: GNG29_20135.
5) 2-Polyprenyl-6-hydroxyphenol => 2-Polyprenyl-6-methoxyphenol. Reaction R08769 (ubiG), as in step 5 of module M00117.
6) 2-Polyprenyl-6-methoxyphenol => 2-Methoxy-6-all-trans-polyprenyl-1,4-benzoquinol. 2-Polyprenyl-6-methoxyphenol + Prephenate + Acceptor <=> 2-Methoxy-6-all-trans-polyprenyl-1,4-benzoquinol + Phenylpyruvate + CO2 + Reduced acceptor (R13440, EC 1.97.1.15). Catalysed by 2-(all-trans-polyprenyl)phenol 6-hydroxylase (prephenate) UbiU: GNG29_20130; 2-(all-trans-polyprenyl)phenol 6-hydroxylase (prephenate) UbiV: GNG29_20135.
7) 2-Methoxy-6-all-trans-polyprenyl-1,4-benzoquinol => 5-Methoxy-2-methyl-3-(all-trans-polyprenyl)benzene-1,4-diol. Reaction R09737 (ubiE), as in step 7 of module M00117.
8) 5-Methoxy-2-methyl-3-(all-trans-polyprenyl)benzene-1,4-diol => 3-Demethylubiquinol. 5-Methoxy-2-methyl-3-(all-trans-polyprenyl)benzene-1,4-diol + Prephenate + Acceptor <=> 3-Demethylubiquinol + Phenylpyruvate + CO2 + Reduced acceptor (R13441, EC 1.97.1.15). Catalysed by 2-(all-trans-polyprenyl)phenol 6-hydroxylase (prephenate) UbiU: GNG29_20130; 2-(all-trans-polyprenyl)phenol 6-hydroxylase (prephenate) UbiV: GNG29_20135.
9) 3-Demethylubiquinol => Ubiquinol. Reaction R12657 (ubiG), as in step 9 of module M00117.

[Further reactions]
- Phylloquinone => Phylloquinol. Phylloquinone + NADH + H+ <=> Phylloquinol + NAD+ (R03816, EC 1.6.5.2). Catalysed by NAD(P)H dehydrogenase (quinone): GNG29_11020; NAD(P)H dehydrogenase (quinone): wrbA (GNG29_08265); NAD(P)H dehydrogenase (quinone): GNG29_02460.
- Links 2-Polyprenyl-3-methyl-6-methoxy-1,4-benzoquinone and 2-Polyprenyl-3-methyl-5-hydroxy-6-methoxy-1,4-benzoquinone. 2-Polyprenyl-3-methyl-6-methoxy-1,4-benzoquinone + Reduced acceptor + Oxygen <=> 2-Polyprenyl-3-methyl-5-hydroxy-6-methoxy-1,4-benzoquinone + Acceptor + H2O (R08775, EC 1.14.13.-). Catalysed by 3-demethoxyubiquinol 3-hydroxylase: ubiF.
- Menaquinone => Menaquinol. Menaquinone + H+ + NADH <=> Menaquinol + NAD+ (R02964, EC 1.6.5.2). Catalysed by NAD(P)H dehydrogenase (quinone): GNG29_11020; NAD(P)H dehydrogenase (quinone): wrbA; NAD(P)H dehydrogenase (quinone): GNG29_02460.
- 2-Polyprenyl-6-methoxyphenol + Oxygen <=> 2-Polyprenyl-6-methoxy-1,4-benzoquinone + H2O (R08773, EC 1.14.13.-). Catalysed by 2-octaprenyl-6-methoxyphenol hydroxylase: ubiH.
- 2-Polyprenyl-6-methoxy-1,4-benzoquinone + S-Adenosyl-L-methionine <=> 2-Polyprenyl-3-methyl-6-methoxy-1,4-benzoquinone + S-Adenosyl-L-homocysteine (R08774). Catalysed by demethylmenaquinone methyltransferase / 2-methoxy-6-polyprenyl-1,4-benzoquinol methylase: ubiE.

[Other genes on the map]
- GNG29_20125: 2-(all-trans-polyprenyl)phenol 6-hydroxylase (prephenate) accessory factor UbiT [K24843]

[Compounds on the reference map, across all species]
L-Tyrosine; 4-Hydroxybenzoate; p-Coumaroyl-CoA; Chorismate; Geranyl diphosphate; Geranylgeranyl diphosphate; Ubiquinol; Ubiquinone; trans-Cinnamate; Homogentisate; 4-Coumarate; Menaquinone; Isochorismate; 3-(4-Hydroxyphenyl)pyruvate; Phylloquinone; alpha-Tocopherol; gamma-Tocopherol; 2-Succinylbenzoate; 4-Hydroxybenzoyl-CoA; 2-Succinylbenzoyl-CoA; Phylloquinol; 1,4-Dihydroxy-2-naphthoate; (R)-3-(4-Hydroxyphenyl)lactate; 4-(beta-D-Glucosyloxy)benzoate; all-trans-Nonaprenyl diphosphate; Phytyl diphosphate; 2-Polyprenylphenol; (1R,6R)-6-Hydroxy-2-succinylcyclohexa-2,4-diene-1-carboxylate; Menaquinol; all-trans-Polyprenyl diphosphate; 4-Hydroxy-3-polyprenylbenzoate; Vitamin K1 epoxide; Spirodilactone; Geranylhydroquinone; 2-Phytyl-1,4-naphthoquinone; delta-Tocopherol; beta-Tocopherol; alpha-Tocotrienol; beta-Tocotrienol; gamma-Tocotrienol; delta-Tocotrienol; 1,4-Dihydroxy-2-naphthoyl-CoA; 2-Methyl-6-phytylquinol; 2,3-Dimethyl-5-phytylquinol; 2-Succinyl-5-enolpyruvyl-6-hydroxy-3-cyclohexene-1-carboxylate; Plastoquinol-9; Futalosine; Dehypoxanthine futalosine; Cyclic dehypoxanthine futalosine; 1,4-Dihydroxy-6-naphthoate; Shikonin; 2-Polyprenyl-6-hydroxyphenol; 2-Polyprenyl-6-methoxyphenol; 3,4-Dihydroxy-5-polyprenylbenzoate; 3-Methoxy-4-hydroxy-5-polyprenylbenzoate; 2-Polyprenyl-3-methyl-6-methoxy-1,4-benzoquinone; 2-Polyprenyl-3-methyl-5-hydroxy-6-methoxy-1,4-benzoquinone; 2-Methyl-6-solanyl-1,4-benzoquinol; Geranyl-hydroxybenzoate; 3''-Hydroxy-geranylhydroquinone; Deoxyshikonin; Dihydroechinofuran; Dihydroshikonofuran; Demethylmenaquinol; 2-Methoxy-6-all-trans-polyprenyl-1,4-benzoquinol; 5-Methoxy-2-methyl-3-(all-trans-polyprenyl)benzene-1,4-diol; 2,3-Epoxymenaquinone; 6-Geranylgeranyl-2-methylbenzene-1,4-diol; 6-Geranylgeranyl-2,3-dimethylbenzene-1,4-diol; 3-[(1-Carboxyvinyl)oxy]benzoate; 6-Amino-6-deoxyfutalosine; Demethylphylloquinol; 3-Demethylubiquinol; 2-Carboxy-1,4-naphthoquinone

[Modules complete in this genome]
- Menaquinone biosynthesis, chorismate (+ polyprenyl-PP) => menaquinol (M00116)
- Ubiquinone biosynthesis, prokaryotes, chorismate (+ polyprenyl-PP) => ubiquinol (M00117)
- Ubiquinone biosynthesis, O2-independent, prokaryotes, chorismate (+ polyprenyl-PP) => ubiquinol (M00989)

[Related pathways]
- Oxidative phosphorylation; Phenylalanine, tyrosine and tryptophan biosynthesis; Terpenoid backbone biosynthesis
